Ascorbate and aldarate metabolism in Saccharomyces cerevisiae S288C
Subsystem of GECKO model of TFA model of The Consensus Genome-Scale Metabolic Model of Yeast (SchubertP/DeleteriousGenes), a genome-scale metabolic model of Saccharomyces cerevisiae S288C. It holds 3 reactions and 1 gene.

1. D-Glucuronolactone:NAD+ oxidoreductase, EC 1.2.1.3
   2 H2O + NAD + D-Glucuronolactone + 5.36581 Fatty aldehyde dehydrogenase HFD1 => 3 H+ + NADH + D-Glucarate + flux forward coupling for R_ALDD32  (cytoplasm)
   Genes: HFD1
   KEGG R02957; MetaNetX MNXR95753

2. 4-Trimethylammoniobutanal:NAD+ 1-oxidoreductase; 4-Trimethylammoniobutanal:NAD+ oxidoreductase, EC 1.2.1.3
   H2O + NAD + 4-Trimethylammoniobutanal + 8.61025 Fatty aldehyde dehydrogenase HFD1 => 2 H+ + NADH + 4-Trimethylammoniobutanoate + flux forward coupling for R_r_4297  (cytoplasm)
   Genes: HFD1
   KEGG R03283; MetaNetX MNXR108074

3. 4-Trimethylammoniobutanal:NAD+ 1-oxidoreductase; 4-Trimethylammoniobutanal:NAD+ oxidoreductase (rev), EC 1.2.1.3
   2 H+ + NADH + 4-Trimethylammoniobutanoate + 8.61025 Fatty aldehyde dehydrogenase HFD1 => H2O + NAD + 4-Trimethylammoniobutanal + flux reverse coupling for R_r_4297  (cytoplasm)
   Genes: HFD1
   KEGG R03283; MetaNetX MNXR108074